Monobactam biosynthesis - Candidatus Nitrosopumilus sp. SW
KEGG pathway niw00261
Organism: Candidatus Nitrosopumilus sp. SW (Prokaryotes > Archaea > Nitrososphaerota > Nitrosopumilus)
Derived from the reference map by orthology, which does not show that the pathway is active here.
Class: Metabolism > Biosynthesis of other secondary metabolites

Monobactams are beta-lactam antibiotics containing a monocyclic beta-lactam nucleus, which is structurally different from penicillin and cephalosporin core structures with another fused ring. This diagram shows biosynthesis of nocardicin A, a naturally occurring monobactam, via the pentapeptide formed by condensation of L-4-hydroxyphenylglycine (L-pHPG), L-arginine and L-serine. Other naturally occurring monobactams are also shown but the biosynthetic pathway is not yet fully characterized. Sulfazecin and other 3-aminomonobactamic acid derivatives are derived from serine or threonine, and tabtoxinine-beta-lactam is a phytotoxin. Aztreonam, a synthetic monobactam originally isolated as SQ 26,180 from Chromobacterium violaceum, is the first clinically used monobactam.

Reactions
* L-Aspartate => 4-Phospho-L-aspartate. ATP + L-Aspartate <=> ADP + 4-Phospho-L-aspartate (R00480, EC 2.7.2.4). Catalysed by aspartate kinase: Nisw_04020, Nisw_05250.
* Sulfate => Adenylyl sulfate. ATP + Sulfate <=> Diphosphate + Adenylyl sulfate (R00529, EC 2.7.7.4). Catalysed by sulfate adenylyltransferase: sat (Nisw_04740).

Other genes on the map
* asd (Nisw_05970): aspartate-semialdehyde dehydrogenase [K00133; EC 1.2.1.11]
